Transport, extracellular in an organism or community that the file does not name
Subsystem of SRR9205770.asm1 (Gibbons-Lab/2021_microbiome_course_data), a genome-scale metabolic model of an organism or community that the file does not name. It holds 39 reactions and 23 genes.
The model file names no subsystems; reactions are grouped by the subsystem or pathway that their identifiers have in BiGG, VMH, KEGG or MetaCyc, so a group may be only a fragment of its pathway.

reaction | equation | compartment | EC | gene rule | PMID
ABTt: L arabinitol transport via passive diffusion | L Arabinitol [extracellular space] ⇌ L Arabinitol [cytosol] | several | - | - | -
ACALDt: Acetaldehyde reversible transport | Acetaldehyde [extracellular space] ⇌ Acetaldehyde [cytosol] | several | - | none (spontaneous) | -
ACGLUtd: Transport of N-Acetyl-L-Glutamate, Diffusion | N-Acetyl-L-glutamate [cytosol] ⇌ N-Acetyl-L-glutamate [extracellular space] | several | - | - | -
ALAt4: Alanine-Sodium symporter | L-Alanine [extracellular space] + Sodium [extracellular space] → L-Alanine [cytosol] + Sodium [cytosol] | several | - | k141_50_54 | -
ASNt4: L-asparagine transport in via sodium symport | L-Asparagine [extracellular space] + Sodium [extracellular space] → L-Asparagine [cytosol] + Sodium [cytosol] | several | - | k141_50_54 | -
BZt: Benzoate transport (diffusion) | Benzoate [extracellular space] ⇌ Benzoate [cytosol] | several | - | none (spontaneous) | -
CAATPS | ATP [cytosol] + 2 Calcium [cytosol] + H2O [cytosol] → ADP [cytosol] + 2 Calcium [extracellular space] + H+ [extracellular space] + Phosphate [cytosol] | several | - | k141_98_13 | -
CO2t: CO2 transporter via diffusion | CO2 [extracellular space] ⇌ CO2 [cytosol] | several | - | none (spontaneous) | -
DRIBabc: Deoxyribose transport via ABC system | ATP [cytosol] + Deoxyribose [extracellular space] + H2O [cytosol] → ADP [cytosol] + Deoxyribose [cytosol] + H+ [cytosol] + Phosphate [cytosol] | several | - | k141_36_104 | -
D_LACt2: D lactate transport via proton symport | H+ [extracellular space] + D-Lactate [extracellular space] → H+ [cytosol] + D-Lactate [cytosol] | several | - | k141_36_73 | -
FE2t: Iron  II  transport | Fe2+ [extracellular space] → Fe2+ [cytosol] | several | - | k141_67_374 or k141_85_162 or k141_92_38 | -
GCALDt: Glycoaldehydye reversible transport | Glycolaldehyde [extracellular space] ⇌ Glycolaldehyde [cytosol] | several | - | - | -
GLCt2: D-glucose transport in via proton symport | D-Glucose [extracellular space] + H+ [extracellular space] → D-Glucose [cytosol] + H+ [cytosol] | several | - | k141_105_405 or k141_114_76 | -
GLYALDt: Glyceraldehyde facilitated diffusion | D-Glyceraldehyde [extracellular space] ⇌ D-Glyceraldehyde [cytosol] | several | - | k141_85_113 | -
GLYCLTt: Glycolate transport via diffusion | Glycolate [extracellular space] ⇌ Glycolate [cytosol] | several | - | - | -
GLYCLTt2r: Glycolate transport via proton symport, reversible | Glycolate [extracellular space] + H+ [extracellular space] → Glycolate [cytosol] + H+ [cytosol] | several | - | k141_36_73 | -
GLYCt: Glycerol transport via channel | Glycerol [cytosol] ⇌ Glycerol [extracellular space] | several | - | k141_85_113 | -
GLYt4: Glycine transport via sodium symport | Glycine [extracellular space] + Sodium [extracellular space] → Glycine [cytosol] + Sodium [cytosol] | several | - | k141_50_54 | -
GUAt: Guanine transport | Guanine [extracellular space] ⇌ Guanine [cytosol] | several | - | k141_105_362 | -
H2Ot: H2O transport via diffusion | H2O [extracellular space] ⇌ H2O [cytosol] | several | - | k141_114_76 or k141_38_32 or k141_85_113 (can also be spontaneous) | -
HMR_9638: HMR 9638 | 4-Aminobutanal [cytosol] ⇌ 4-Aminobutanal [extracellular space] | several | - | - | -
Kt2r: Potassium reversible transport  via proton symport | H+ [extracellular space] + Potassium [extracellular space] → H+ [cytosol] + Potassium [cytosol] | several | - | k141_85_177 or (k141_24_58 and k141_85_177) | -
LCTSt: Lactose transport via proton symport | H+ [extracellular space] + Lactose [extracellular space] → H+ [cytosol] + Lactose [cytosol] | several | - | - | -
L_LACt2r: L lactate reversible transport via proton symport | H+ [extracellular space] + L-Lactate [extracellular space] → H+ [cytosol] + L-Lactate [cytosol] | several | - | k141_36_73 | -
NAt: Sodium transport (uniport) | Sodium [extracellular space] → Sodium [cytosol] | several | - | k141_114_76 | -
NAt3_1: Sodium proton antiporter  HNA is 11 | H+ [extracellular space] + Sodium [cytosol] → H+ [cytosol] + Sodium [extracellular space] | several | - | k141_83_13 or k141_85_243 or k141_85_53 | -
NCAMUP: Nicotinamide acid uptake | Nicotinamide [extracellular space] ⇌ Nicotinamide [cytosol] | several | - | - | -
NOt: NO transport (diffusion) | Nitric oxide [extracellular space] ⇌ Nitric oxide [cytosol] | several | - | - | -
OCDCEAt: Octadecenoate  n C181  transport in via uniport | Octadecenoate (n-C18:1) [extracellular space] ⇌ Octadecenoate (n-C18:1) [cytosol] | several | - | - | -
PACALDt: Phenylacetaldehyde transport  extracellular | Phenylacetaldehyde [cytosol] ⇌ Phenylacetaldehyde [extracellular space] | several | - | - | -
PHEMEt: Heme transport | Protoheme [extracellular space] ⇌ Protoheme [cytosol] | several | - | - | -
PIt2r: Phosphate reversible transport via symport | H+ [extracellular space] + Phosphate [extracellular space] → H+ [cytosol] + Phosphate [cytosol] | several | - | k141_76_52 or k141_85_193 | -
PROt2r: L proline reversible transport via proton symport | H+ [extracellular space] + L-Proline [extracellular space] → H+ [cytosol] + L-Proline [cytosol] | several | - | k141_85_34 | -
SPMDt3i: Spermidine transport in via proton antiport | H+ [extracellular space] + Spermidine [cytosol] → H+ [cytosol] + Spermidine [extracellular space] | several | - | k141_105_405 | -
SUCCt2r: Succinate transport via proton symport | H+ [extracellular space] + Succinate [extracellular space] → H+ [cytosol] + Succinate [cytosol] | several | - | k141_104_10 | -
THYMt: Thymine reversible transport via facilated diffusion | Thymine [extracellular space] ⇌ Thymine [cytosol] | several | - | k141_105_362 | -
URAt: Uracil transport via facilated diffusion | Uracil [extracellular space] ⇌ Uracil [cytosol] | several | - | k141_105_161 or k141_105_362 | -
UREAt: Urea transport via facilitate diffusion | Urea [extracellular space] ⇌ Urea [cytosol] | several | - | k141_114_76 or k141_85_113 | -
XYLt: D xylose reversible transport | D-Xylose [extracellular space] ⇌ D-Xylose [cytosol] | several | - | k141_105_281 | -

Genes: k141_50_54, k141_98_13, k141_36_104, k141_36_73, k141_67_374, k141_85_162, k141_92_38, k141_105_405, k141_114_76, k141_85_113, k141_105_362, k141_38_32, k141_85_177, k141_24_58, k141_83_13, k141_85_243, k141_85_53, k141_76_52, k141_85_193, k141_85_34, k141_104_10, k141_105_161, k141_105_281